One subsystem of 1759399.3 (emmamglass/PATHGENN), a genome-scale metabolic model of Streptococcus sp. A12: 3 reactions and 1 gene.
The model file names no subsystems; reactions are grouped by the subsystem or pathway that their identifiers have in BiGG, VMH, KEGG or MetaCyc, so a group may be only a fragment of its pathway.
Gene identifiers with a prefix, such as ccyn:CGC48_05255, appear to be sequence matches in KEGG and can belong to other species.

reaction | equation | compartment | EC | gene rule | PMID
rxn07804 | Trinitrotoluene + 2 NADPH + 2 H+ <=> 4-Hydroxylamino-2,6-dinitrotoluene + H2O + 2 NADP | cytosol | 1.-.-.- | ccyn:CGC48_05255 | -
rxn07807 | 2 NADH + 2 H+ + Trinitrotoluene <=> H2O + 2 NAD + 4-Hydroxylamino-2,6-dinitrotoluene | cytosol | 1.-.-.- | ccyn:CGC48_05255 | -
rxn07832 | 2 NADH + 2 H+ + Trinitrotoluene <=> 2-Hydroxylamino-4,6-dinitrotoluene + H2O + 2 NAD | cytosol | 1.-.-.- | ccyn:CGC48_05255 | -

Subsystem: Nitrotoluene degradation